purine metabolism, purine and pyrimidine metabolism in an organism or community that the file does not name
Subsystem of new_model_v2 (LewisLabUCSD/celegans_reconciliation), a genome-scale metabolic model of an organism or community that the file does not name. It holds 7 reactions and 4 genes.

1. adenylate kinase (RXN909_185_c), EC 2.7.4.3
   ATP + AMP -> H+ + 2 ADP  (cytosol)
   Genes: (F38B2.4) or (C29E4.8)
   Evidence: PMID 7906398
   Note: proteins: F38B2.4, C29E4.8

2. adenylate kinase (RXN909_185_m), EC 2.7.4.3
   ATP + AMP -> H+ + 2 ADP  (mitochondrion)
   Genes: (ZK673.2) or (F38B2.4) or (C29E4.8)
   Evidence: PMID 7906398
   Note: proteins: ZK673.2, F38B2.4, C29E4.8

3. adenylate kinase (RXN909_185_n), EC 2.7.4.3
   ATP + AMP -> H+ + 2 ADP  (nucleus)
   Genes: C29E4.8
   Evidence: PMID 7906398
   Note: proteins: C29E4.8

4. Adenylate kinase (ADK1_c), EC 2.7.4.3
   ATP + AMP -> H+ + 2 ADP  (cytosol)
   Genes: (C29E4.8) or (F38B2.4)
   Evidence: PMID 7906398
   Note: proteins: C29E4.8, F38B2.4

5. Adenylate kinase (ADK1_m), EC 2.7.4.3
   ATP + AMP -> H+ + 2 ADP  (mitochondrion)
   Genes: (ZK673.2) or (C29E4.8) or (F38B2.4)
   Evidence: PMID 7906398
   Note: proteins: ZK673.2, C29E4.8, F38B2.4

6. Guanylate kinase (GK1_m), EC 2.7.4.8
   ATP + GMP <-> H+ + ADP + GDP  (mitochondrion)
   Genes: T03F1.8
   Note: proteins: MONOMER909-4619

7. Guanylate kinase (GK1_c), EC 2.7.4.8
   ATP + GMP <-> H+ + ADP + GDP  (cytosol)
   Genes: T03F1.8
   Note: proteins: MONOMER909-4619

Genes: F38B2.4, C29E4.8, ZK673.2, T03F1.8